Purine metabolism in Saccharomyces cerevisiae S288C
Subsystem of The Consensus Genome-Scale Metabolic Model of Yeast (hongzhonglu/digital_cell_course), a genome-scale metabolic model of Saccharomyces cerevisiae S288C. It holds 53 reactions and 37 genes.

1. 3',5'-cyclic-nucleotide phosphodiesterase (r_0033), EC 3.1.4.17, 3.1.4.53
   3',5'-cyclic AMP + H2O → AMP + H+  (cytoplasm)
   Genes: PDE1 or PDE2

2. adenylate kinase (r_0148), EC 2.7.4.3
   AMP + ATP → 2 ADP  (cytoplasm)
   Genes: FAP7 or ADK1

3. ATP adenylyltransferase (r_0223), EC 2.7.7.5, 2.7.7.53
   ADP + GTP + H+ → P1-(5'-adenosyl),P4-(5'-guanosyl) tetraphosphate + phosphate  (cytoplasm)
   Genes: APA1

4. ATP adenylyltransferase (r_0224), EC 2.7.7.5, 2.7.7.53
   GDP + GTP + H+ → P(1),P(4)-bis(5'-guanosyl) tetraphosphate + phosphate  (cytoplasm)
   Genes: APA1

5. guanine phosphoribosyltransferase (r_0527), EC 2.4.2.8
   guanine + PRPP → diphosphate + GMP  (cytoplasm)
   Genes: HPT1

6. guanylate kinase (r_0528), EC 2.7.4.8
   ATP + GMP → ADP + GDP  (cytoplasm)
   Genes: GUK1

7. guanylate kinase (GMP:dATP) (r_0529), EC 2.7.4.8
   dATP + GMP ⇌ dADP + GDP  (cytoplasm)
   Genes: GUK1

8. dADP deamination (r_1725)
   dADP + H+ + H2O → ammonium + dIDP  (cytoplasm)

9. deoxyadenylate kinase (r_1729)
   ATP + dAMP ⇌ ADP + dADP  (cytoplasm)
   Genes: FAP7

10. hypoxanthine phosphoribosyltransferase (Hypoxanthine) (r_0562), EC 2.4.2.8
   hypoxanthine + PRPP → diphosphate + IMP  (cytoplasm)
   Genes: HPT1

11. 5'-nucleotidase (IMP) (r_0077), EC 3.1.3.99
   H2O + IMP → inosine + phosphate  (cytoplasm)
   Genes: ISN1
   Evidence: PMID 12735798

12. insosine kinase (r_1850)
   ATP + inosine → ADP + H+ + IMP  (cytoplasm)

13. adenylosuccinate synthase (r_0153), EC 6.3.4.4
   GTP + IMP + L-aspartate → adenylo-succinate + GDP + 2 H+ + phosphate  (cytoplasm)
   Genes: ADE12

14. adenylosuccinate lyase (r_0152), EC 4.3.2.2
   adenylo-succinate ⇌ AMP + fumarate  (cytoplasm)
   Genes: ADE13

15. IMP dehydrogenase (r_0565), EC 1.1.1.205
   H2O + IMP + NAD → H+ + NADH + xanthosine-5-phosphate  (cytoplasm)
   Genes: IMD2 or IMD3 or IMD4
   Evidence: PMID 11003640

16. GMP synthase (r_0514), EC 6.3.5.2
   ATP + H2O + L-glutamine + xanthosine-5-phosphate → AMP + diphosphate + GMP + 2 H+ + L-glutamate  (cytoplasm)
   Genes: GUA1

17. 5'-nucleotidase (XMP) (r_1620)
   H2O + xanthosine-5-phosphate → phosphate + xanthosine  (cytoplasm)

18. inosine monophosphate cyclohydrolase (r_0570), EC 2.1.2.3, 3.5.4.10
   phosphoribosyl-formamido-carboxamide ⇌ H2O + IMP  (cytoplasm)
   Genes: ADE16 or ADE17

19. nucleoside diphosphate kinase (r_0800), EC 2.7.4.6
   ATP + GDP → ADP + GTP  (cytoplasm)
   Genes: YNK1

20. nucleoside triphosphatase (r_0804), EC 3.6.1.5
   GTP + H2O → GDP + H+ + phosphate  (cytoplasm)
   Genes: FUN12 or DNM1 or YND1
   Evidence: PMID 10409709

21. phosphoribosylpyrophosphate amidotransferase (r_0915), EC 2.4.2.14
   H2O + L-glutamine + PRPP → 5-phosphoribosylamine + diphosphate + L-glutamate  (cytoplasm)
   Genes: ADE4

22. phosphoribosylglycinamidine synthetase (r_0914), EC 6.3.3.1, 6.3.4.13
   5-phosphoribosylamine + ATP + L-glycine → 5-phospho-ribosyl-glycineamide + ADP + H+ + phosphate  (cytoplasm)
   Genes: ADE57

23. glycinamide ribotide transformylase (r_0499), EC 2.1.2.2
   10-formyl-THF + 5-phospho-ribosyl-glycineamide → 5'-phosphoribosyl-N-formylglycineamide + H+ + THF  (cytoplasm)
   Genes: ADE8

24. 5'-phosphoribosylformyl glycinamidine synthetase (r_0079), EC 6.3.5.3
   5'-phosphoribosyl-N-formylglycineamide + ATP + H2O + L-glutamine → 5'-phosphoribosyl-N-formylglycineamidine + ADP + H+ + L-glutamate + phosphate  (cytoplasm)
   Genes: ADE6

25. phopshoribosylaminoimidazole synthetase (r_0855), EC 6.3.3.1, 6.3.4.13
   5'-phosphoribosyl-N-formylglycineamidine + ATP → 5'-phosphoribosyl-5-aminoimidazole + ADP + H+ + phosphate  (cytoplasm)
   Genes: ADE57
   Note: MetaNetX ID curated (PR #220) | alternative MetaNetX ID MNXR108734 (PR #220) | model.S(601,678) curated (PR #222)

26. phosphoribosylaminoimidazole-carboxylase (r_0911), EC 4.1.1.21
   5'-phosphoribosyl-5-aminoimidazole + CO2 → H+ + phosphoribosyl-carboxy-aminoimidazole  (cytoplasm)
   Genes: ADE2
   Note: alternative MetaNetX ID MNXR136160 (PR #220) | KEGG ID curated (PR #220) | alternative KEGG ID "R07404, R7405" (PR #220) | model.S(288,700) curated (PR #222) | model.S(324,700) curated (PR #222) | model.S(610,700) curated (PR #222) | model.S(1035,700) curated (PR #222)

27. phosphoribosyl amino imidazolesuccinocarbozamide synthetase (r_0908), EC 6.3.2.6
   ATP + L-aspartate + phosphoribosyl-carboxy-aminoimidazole → 5'-phosphoribosyl-4-(N-succinocarboxamide)-5-aminoimidazole + ADP + 2 H+ + phosphate  (cytoplasm)
   Genes: ADE1
   Note: model.S(601,697) curated (PR #222)

28. adenylosuccinate lyase (AICAR) (r_0151), EC 4.3.2.2
   5'-phosphoribosyl-4-(N-succinocarboxamide)-5-aminoimidazole → AICAR + fumarate  (cytoplasm)
   Genes: ADE13

29. phosphoribosylaminoimidazolecarboxamide formyltransferase (r_0912), EC 2.1.2.3, 3.5.4.10
   10-formyl-THF + AICAR ⇌ phosphoribosyl-formamido-carboxamide + THF  (cytoplasm)
   Genes: ADE16 or ADE17

30. ribonucleoside-triphosphate reductase (ATP) (r_0970)
   ATP + H+ + TRX1 → dATP + H2O + TRX1 disulphide  (cytoplasm)
   Genes: TRX2
   Note: alternative MetaNetX ID MNXR137376 (PR #220) | model.S(601,741) curated (PR #222)

31. dATP deamination (r_1723)
   dATP + H+ + H2O → ammonium + dITP  (cytoplasm)

32. Endopolyphosphatase (EC 3.6.1.10) (Deoxyadenosine triphosphate phosphohydrolase) (dATP phosphohydrolase) (EC 3.6.1.-) (Exopolyphosphatase) (EC 3.6.1.11) (Phosphate metabolism protein 5) (r_4335)
   dATP + H2O → dADP + H+ + phosphate  (cytoplasm)
   Genes: PPN1
   Note: added after new annotation (PR #142)

33. ribonucleoside-triphosphate reductase (GTP) (r_0972)
   GTP + H+ + TRX1 → dGTP + H2O + TRX1 disulphide  (cytoplasm)
   Genes: TRX2
   Note: alternative MetaNetX ID MNXR137377 (PR #220) | model.S(601,743) curated (PR #222)

34. nucleoside-triphosphatase (dGTP) (r_1975)
   dGTP + H2O → dGDP + H+ + phosphate  (cytoplasm)

35. deoxyguanylate kinase (dGMP:ATP) (r_0330), EC 2.7.4.8
   ATP + dGMP ⇌ ADP + dGDP  (cytoplasm)
   Genes: GUK1

36. nucleoside-diphosphatase (dGDP) (r_1974)
   dGDP + H2O → dGMP + H+ + phosphate  (cytoplasm)

37. ribonucleotide reductase (r_0974), EC 1.17.4.1
   ADP + H+ + TRX1 → dADP + H2O + TRX1 disulphide  (cytoplasm)
   Genes: RNR1 or RNR4 or RNR3 or RNR2
   Note: alternative MetaNetX ID MNXR137337 (PR #220) | model.S(601,745) curated (PR #222)

38. ribonucleotide reductase (r_0975), EC 1.17.4.1
   ADP + H+ + TRX1 → dADP + H2O + TRX1 disulphide  (nucleus)
   Genes: RNR1 or RNR4 or RNR3 or RNR2
   Note: alternative MetaNetX ID MNXR137337 (PR #220) | model.S(607,746) curated (PR #222)

39. ribonucleotide reductase (r_0978), EC 1.17.4.1
   GDP + H+ + TRX1 → dGDP + H2O + TRX1 disulphide  (cytoplasm)
   Genes: RNR1 or RNR4 or RNR3 or RNR2
   Note: alternative MetaNetX ID MNXR137338 (PR #220) | model.S(601,749) curated (PR #222)

40. ribonucleotide reductase (r_0979), EC 1.17.4.1
   GDP + H+ + TRX1 → dGDP + H2O + TRX1 disulphide  (nucleus)
   Genes: RNR1 or RNR4 or RNR3 or RNR2
   Note: alternative MetaNetX ID MNXR137338 (PR #220) | model.S(607,750) curated (PR #222)

41. 5'-nucleotidase (AMP) (r_1613)
   AMP + H2O → adenosine + phosphate  (cytoplasm)

42. adenosine kinase (r_0142), EC 2.7.1.20
   adenosine + ATP → ADP + AMP + H+  (cytoplasm)
   Genes: ADO1

43. adenosine phosphorylase (r_4749), EC 2.4.2.1
   adenosine + phosphate ⇌ adenine + alpha-D-ribose 1-phosphate(2-)  (cytoplasm)
   Genes: PNP1
   Note: New rxns from databases curation (PR #304)

44. adenine phosphoribosyltransferase (r_0139), EC 2.4.2.7
   adenine + PRPP → AMP + diphosphate  (cytoplasm)
   Genes: APT2 or APT1
   Evidence: PMID 9864350

45. ATP deamination (r_1722)
   ATP + H+ + H2O → ammonium + ITP  (cytoplasm)

46. ADP deamination (r_1724)
   ADP + H+ + H2O → ammonium + IDP  (cytoplasm)

47. Polyphosphate phosphohydrolase (r_4333), EC 3.6.1.10, 3.6.1.-, 3.6.1.11
   H2O + polyphosphate ⇌ H+ + 2 phosphate  (cytoplasm)
   Genes: PPX1 or PPN1
   Note: added after new annotation (PR #142)

48. alkaline phosphatase (r_4345), EC 3.1.3.-
   H2O + guanosine 2'-monophosphate → guanosine + phosphate  (cytoplasm)
   Note: added after the Biolog update (PR #149); metacyc:RXN-14512;guanosine 2'-monophosphate_P Source

49. guanosine kinase (r_1821)
   ATP + guanosine → ADP + GMP + H+  (cytoplasm)

50. Guanosine 3'-phosphate phosphohydrolase (r_4347), EC 3.1.3.6
   H2O + 3'-GMP → guanosine + phosphate  (cytoplasm)
   Note: added after the Biolog update (PR #149); rhea:27862;3'-GMP_P Source

51. adenosine 3'-phosphate phosphohydrolase (r_4376), EC 3.1.3.6
   H2O + 3'-AMP → adenosine + phosphate  (cytoplasm)
   Note: added after the Biolog update (PR #149); rhea:27898;3'-AMP_P Source

52. Triphosphate phosphohydrolase (r_4403), EC 3.6.1.25
   H2O + triphosphate → diphosphate + phosphate  (cytoplasm)
   Genes: PPX1 or PPN1
   Note: added after the Biolog update (PR #149); rhea:14157;triphosphate_P Source

53. alkaline phosphatase (r_4495), EC 3.1.3.-
   adenosine 2'-phosphate + H2O → adenosine + phosphate  (cytoplasm)
   Note: added after the Biolog update (PR #149); rhea:37343;adenosine 2'-phosphate_P Source

Genes: PDE1, PDE2, ISN1, ADE6, APT2, APT1, ADO1, FAP7, ADK1, ADE13, ADE12, APA1, GUK1, ADE8, GUA1, HPT1, IMD2, IMD3, IMD4, ADE16, ADE17, YNK1, FUN12, DNM1, YND1, ADE57, ADE1, ADE2, ADE4, TRX2, RNR1, RNR4, RNR3, RNR2, PPX1, PPN1, PNP1